One subsystem of Rhodobacter_fbamdl_KBase_model (kbaseapps/FBAFileUtil), a genome-scale metabolic model of an organism or community that the file does not name: 6 reactions and 4 genes.
The model file names no subsystems; reactions are grouped by the subsystem or pathway that their identifiers have in BiGG, VMH, KEGG or MetaCyc, so a group may be only a fragment of its pathway.

reaction | equation | compartment | EC | gene rule | PMID
Undecaprenyl-diphosphate phosphohydrolase | Bactoprenyl diphosphate + H2O -> H+ + Phosphate + Undecaprenylphosphate | cytosol_0 | 3.6.1.27 | RSP_1150 | -
UDPMurAc(oyl-L-Ala-D-gamma-Glu-L-Lys-D-Ala-D-Ala):undecaprenyl- | UDP-N-acetylmuramoyl-L-alanyl-D-glutamyl-6-carboxy-L-lysyl-D-alanyl- D-alanine + Undecaprenylphosphate <-> Undecaprenyl-diphospho-N-acetylmuramoyl-L-alanyl-D-glutamyl-meso-2-6-diaminopimeloyl-D-alanyl-D-alanine + UMP | cytosol_0 | 2.7.8.13 | RSP_2101 | -
UDPMurAc(oyl-L-Ala-D-gamma-Glu-L-Lys-D-Ala-D-Ala):undecaprenyl- | UDPMurAc(oyl-L-Ala-D-gamma-Glu-L-Lys-D-Ala-D-Ala) + Undecaprenylphosphate <-> UMP + MurAc(oyl-L-Ala-D-gamma-Glu-L-Lys-D-Ala-D-Ala)-diphospho- undecaprenol | cytosol_0 | 2.7.8.13 | RSP_2101 | -
UDP-N-acetylglucosamine-N-acetylmuramyl-(pentapeptide)pyrophosphoryl-undecaprenol N-acetylglucosamine transferase | MurAc(oyl-L-Ala-D-gamma-Glu-L-Lys-D-Ala-D-Ala)-diphospho- undecaprenol + UDP-N-acetylglucosamine <-> UDP + Undecaprenyl-diphospho-N-acetylmuramoyl-(N-acetylglucosamine)-L-alanyl-gamma-D-glutamyl-L-lysyl-D-alanyl-D-alanine | cytosol_0 | 2.4.1.227 | RSP_2107 | -
Undecaprenyl-diphospho-N-acetylmuramoyl-(N-acetylglucosamine)- | ATP + NH3 + Undecaprenyl-diphospho-N-acetylmuramoyl-(N-acetylglucosamine)-L-alanyl-gamma-D-glutamyl-L-lysyl-D-alanyl-D-alanine -> H+ + Phosphate + Undecaprenyl-diphospho-N-acetylmuramoyl-(N-acetylglucosamine)-L-alanyl-D-isoglutaminyl-L-lysyl-D-alanyl-D-alanine + ADP | cytosol_0 | 6.3.5.- | RSP_0147 | -
UDP-N-acetylglucosamine-N-acetylmuramyl-(pentapeptide)pyrophosphoryl-undecaprenol N-acetylglucosamine transferase | Undecaprenyl-diphospho-N-acetylmuramoyl-L-alanyl-D-glutamyl-meso-2-6-diaminopimeloyl-D-alanyl-D-alanine + UDP-N-acetylglucosamine <-> UDP + Undecaprenyl-diphospho-N-acetylmuramoyl--N-acetylglucosamine-L-ala-D-glu-meso-2-6-diaminopimeloyl-D-ala-D-ala | cytosol_0 | 2.4.1.227 | RSP_2107 | -

Subsystem: Peptidoglycan biosynthesis